AGORA2 Helicobacter pylori R038b: Tetrahydrobiopterin metabolism
Organism: Helicobacter pylori R038b
3 reactions and 3 genes.
Reactions are grouped by the subsystem they have in other AGORA2 strains.

reaction | equation | compartment | EC | gene rule | PMID
6, 7-Dihydropteridine Reductase | 6,7-dihydrobiopterin + H+ + NADH → NAD+ + 5,6,7,8-tetrahydrobiopterin | cytoplasm | 1.5.1.34 | OUM_RS07805 or OUM_RS06315 | -
GTP Cyclohydrolase I | GTP + H2O → 7,8-dihydroneopterin 3-triphosphate(4-) + Formate + H+ | cytoplasm | 3.5.4.16 | 1145115.3.1061_1.peg | -
NADPH:6, 7-Dihydropteridine Oxidoreductase Ec:1.5.1.34 | 6,7-dihydrobiopterin + H+ + NADPH → NADP+ + 5,6,7,8-tetrahydrobiopterin | cytoplasm | - | OUM_RS06315 or OUM_RS07805 | -